One subsystem of Model Exported from COBRA Toolbox (emilpaulitz/PCM), a genome-scale metabolic model of an organism or community that the file does not name: 5926 reactions and 125 genes (part 61 of 225).

2134. photosystem II, EC 1.10.3.9
   2 H2O, water [chloroplast] + 4 H+, proton [chloroplast] + 4 Photon [chloroplast] + 2 Plastoquinone-9 [chloroplast] + 0.00847227 prot_G00024 [chloroplast] + 0.00585607 prot_G00137 [chloroplast] + 0.00852701 prot_G00232 [chloroplast] + 0.0043989 prot_G00284 [chloroplast] + 0.00411388 prot_G00503 [chloroplast] + 0.00354605 prot_G00579 [chloroplast] + 0.00334461 prot_G00816 [chloroplast] + 0.00747528 prot_G01199 [chloroplast] + 0.0106338 prot_G01365 [chloroplast] + 0.0162694 prot_G01576 [chloroplast] + 0.0118793 prot_G01589 [chloroplast] + 0.0033811 prot_G01684 [chloroplast] + 0.0266649 prot_G01698 [chloroplast] + 0.0144323 prot_P56761 [chloroplast] + 0.00342562 prot_P56779 [chloroplast] + 0.00150243 prot_P56781 [chloroplast] + 0.0025454 prot_P56782 [chloroplast] + 0.00239724 prot_P56790 [chloroplast] + 0.00163125 prot_P60129 [chloroplast] + 0.00139477 prot_P61839 [chloroplast] + 0.00161446 prot_P62095 [chloroplast] + 0.00152104 prot_P62100 [chloroplast] + 0.00138054 prot_P62109 [chloroplast] + 0.00172321 prot_P62113 [chloroplast] -> O2, oxygen [chloroplast] + 4 H+, proton [thylakoidLumen] + 2 Plastoquinol-9 [chloroplast]
   Genes: ATTanz_1_CG10300 and ATTanz_1_CG10540 and ATTanz_1_CG10730 and ATTanz_1_CG11570 and ATTanz_1_1G15490 and ATTanz_1_1G42390 and ATTanz_1_1G59910 and ATTanz_1_1G70640 and ATTanz_1_2G14190 and ATTanz_1_2G29960 and ATTanz_1_3G30260 and ATTanz_1_4G14150 and ATTanz_1_5G66040 and AtCg00070 and AtCg00080 and AtCg00220 and AtCg00270 and AtCg00300 and AtCg00550 and AtCg00560 and AtCg00570 and AtCg00580 and AtCg00690 and AtCg00700
   KEGG R09503; MetaNetX MNXR112923

2135. photosystem II, EC 1.10.3.9
   2 H2O, water [chloroplast] + 4 H+, proton [chloroplast] + 4 Photon [chloroplast] + 2 Plastoquinone-9 [chloroplast] + 0.00847227 prot_G00024 [chloroplast] + 0.00585607 prot_G00137 [chloroplast] + 0.00852701 prot_G00232 [chloroplast] + 0.0043989 prot_G00284 [chloroplast] + 0.00411388 prot_G00503 [chloroplast] + 0.00354605 prot_G00579 [chloroplast] + 0.00334461 prot_G00816 [chloroplast] + 0.00721216 prot_G01079 [chloroplast] + 0.0106338 prot_G01365 [chloroplast] + 0.0033811 prot_G01568 [chloroplast] + 0.0170967 prot_G01601 [chloroplast] + 0.0118793 prot_G01761 [chloroplast] + 0.014829 prot_G01779 [chloroplast] + 0.0144323 prot_P56761 [chloroplast] + 0.00342562 prot_P56779 [chloroplast] + 0.00150243 prot_P56781 [chloroplast] + 0.0025454 prot_P56782 [chloroplast] + 0.00239724 prot_P56790 [chloroplast] + 0.00163125 prot_P60129 [chloroplast] + 0.00139477 prot_P61839 [chloroplast] + 0.00161446 prot_P62095 [chloroplast] + 0.00152104 prot_P62100 [chloroplast] + 0.00138054 prot_P62109 [chloroplast] + 0.00172321 prot_P62113 [chloroplast] -> O2, oxygen [chloroplast] + 4 H+, proton [thylakoidLumen] + 2 Plastoquinol-9 [chloroplast]
   Genes: ATTanz_1_CG10430 and ATTanz_1_CG10940 and ATTanz_1_CG11030 and ATTanz_1_CG12230 and ATTanz_1_1G15490 and ATTanz_1_1G42390 and ATTanz_1_1G59910 and ATTanz_1_1G70640 and ATTanz_1_2G14190 and ATTanz_1_2G29960 and ATTanz_1_3G30260 and ATTanz_1_4G28350 and ATTanz_1_5G66040 and AtCg00070 and AtCg00080 and AtCg00220 and AtCg00270 and AtCg00300 and AtCg00550 and AtCg00560 and AtCg00570 and AtCg00580 and AtCg00690 and AtCg00700
   KEGG R09503; MetaNetX MNXR112923

2136. photosystem II, EC 1.10.3.9
   2 H2O, water [chloroplast] + 4 H+, proton [chloroplast] + 4 Photon [chloroplast] + 2 Plastoquinone-9 [chloroplast] + 0.00847227 prot_G00024 [chloroplast] + 0.00585607 prot_G00137 [chloroplast] + 0.00852701 prot_G00232 [chloroplast] + 0.0043989 prot_G00284 [chloroplast] + 0.00411388 prot_G00503 [chloroplast] + 0.00354605 prot_G00579 [chloroplast] + 0.00334461 prot_G00816 [chloroplast] + 0.00747528 prot_G01199 [chloroplast] + 0.0106338 prot_G01365 [chloroplast] + 0.0118793 prot_G01589 [chloroplast] + 0.0170967 prot_G01673 [chloroplast] + 0.0033811 prot_G01740 [chloroplast] + 0.014829 prot_G01779 [chloroplast] + 0.0144323 prot_P56761 [chloroplast] + 0.00342562 prot_P56779 [chloroplast] + 0.00150243 prot_P56781 [chloroplast] + 0.0025454 prot_P56782 [chloroplast] + 0.00239724 prot_P56790 [chloroplast] + 0.00163125 prot_P60129 [chloroplast] + 0.00139477 prot_P61839 [chloroplast] + 0.00161446 prot_P62095 [chloroplast] + 0.00152104 prot_P62100 [chloroplast] + 0.00138054 prot_P62109 [chloroplast] + 0.00172321 prot_P62113 [chloroplast] -> O2, oxygen [chloroplast] + 4 H+, proton [thylakoidLumen] + 2 Plastoquinol-9 [chloroplast]
   Genes: ATTanz_1_CG10300 and ATTanz_1_CG10430 and ATTanz_1_CG11160 and ATTanz_1_CG11250 and ATTanz_1_1G15490 and ATTanz_1_1G42390 and ATTanz_1_1G59910 and ATTanz_1_1G70640 and ATTanz_1_2G14190 and ATTanz_1_2G29960 and ATTanz_1_3G30260 and ATTanz_1_4G14150 and ATTanz_1_5G66040 and AtCg00070 and AtCg00080 and AtCg00220 and AtCg00270 and AtCg00300 and AtCg00550 and AtCg00560 and AtCg00570 and AtCg00580 and AtCg00690 and AtCg00700
   KEGG R09503; MetaNetX MNXR112923

2137. photosystem II, EC 1.10.3.9
   2 H2O, water [chloroplast] + 4 H+, proton [chloroplast] + 4 Photon [chloroplast] + 2 Plastoquinone-9 [chloroplast] + 0.00847227 prot_G00024 [chloroplast] + 0.00585607 prot_G00137 [chloroplast] + 0.00852701 prot_G00232 [chloroplast] + 0.0043989 prot_G00284 [chloroplast] + 0.00411388 prot_G00503 [chloroplast] + 0.00354605 prot_G00579 [chloroplast] + 0.00334461 prot_G00816 [chloroplast] + 0.00747528 prot_G01199 [chloroplast] + 0.0106338 prot_G01365 [chloroplast] + 0.0118793 prot_G01589 [chloroplast] + 0.0033811 prot_G01664 [chloroplast] + 0.0170967 prot_G01717 [chloroplast] + 0.014829 prot_G01779 [chloroplast] + 0.0144323 prot_P56761 [chloroplast] + 0.00342562 prot_P56779 [chloroplast] + 0.00150243 prot_P56781 [chloroplast] + 0.0025454 prot_P56782 [chloroplast] + 0.00239724 prot_P56790 [chloroplast] + 0.00163125 prot_P60129 [chloroplast] + 0.00139477 prot_P61839 [chloroplast] + 0.00161446 prot_P62095 [chloroplast] + 0.00152104 prot_P62100 [chloroplast] + 0.00138054 prot_P62109 [chloroplast] + 0.00172321 prot_P62113 [chloroplast] -> O2, oxygen [chloroplast] + 4 H+, proton [thylakoidLumen] + 2 Plastoquinol-9 [chloroplast]
   Genes: ATTanz_1_CG10300 and ATTanz_1_CG10430 and ATTanz_1_CG11150 and ATTanz_1_CG11260 and ATTanz_1_1G15490 and ATTanz_1_1G42390 and ATTanz_1_1G59910 and ATTanz_1_1G70640 and ATTanz_1_2G14190 and ATTanz_1_2G29960 and ATTanz_1_3G30260 and ATTanz_1_4G14150 and ATTanz_1_5G66040 and AtCg00070 and AtCg00080 and AtCg00220 and AtCg00270 and AtCg00300 and AtCg00550 and AtCg00560 and AtCg00570 and AtCg00580 and AtCg00690 and AtCg00700
   KEGG R09503; MetaNetX MNXR112923

2138. photosystem II, EC 1.10.3.9
   2 H2O, water [chloroplast] + 4 H+, proton [chloroplast] + 4 Photon [chloroplast] + 2 Plastoquinone-9 [chloroplast] + 0.00847227 prot_G00024 [chloroplast] + 0.00585607 prot_G00137 [chloroplast] + 0.00852701 prot_G00232 [chloroplast] + 0.0043989 prot_G00284 [chloroplast] + 0.00411388 prot_G00503 [chloroplast] + 0.00354605 prot_G00579 [chloroplast] + 0.00334461 prot_G00816 [chloroplast] + 0.00747528 prot_G01199 [chloroplast] + 0.0106338 prot_G01365 [chloroplast] + 0.0170967 prot_G01673 [chloroplast] + 0.0266649 prot_G01698 [chloroplast] + 0.0118793 prot_G01706 [chloroplast] + 0.0033811 prot_G01740 [chloroplast] + 0.0144323 prot_P56761 [chloroplast] + 0.00342562 prot_P56779 [chloroplast] + 0.00150243 prot_P56781 [chloroplast] + 0.0025454 prot_P56782 [chloroplast] + 0.00239724 prot_P56790 [chloroplast] + 0.00163125 prot_P60129 [chloroplast] + 0.00139477 prot_P61839 [chloroplast] + 0.00161446 prot_P62095 [chloroplast] + 0.00152104 prot_P62100 [chloroplast] + 0.00138054 prot_P62109 [chloroplast] + 0.00172321 prot_P62113 [chloroplast] -> O2, oxygen [chloroplast] + 4 H+, proton [thylakoidLumen] + 2 Plastoquinol-9 [chloroplast]
   Genes: ATTanz_1_CG10190 and ATTanz_1_CG10540 and ATTanz_1_CG11160 and ATTanz_1_CG11250 and ATTanz_1_1G15490 and ATTanz_1_1G42390 and ATTanz_1_1G59910 and ATTanz_1_1G70640 and ATTanz_1_2G14190 and ATTanz_1_2G29960 and ATTanz_1_3G30260 and ATTanz_1_4G14150 and ATTanz_1_5G66040 and AtCg00070 and AtCg00080 and AtCg00220 and AtCg00270 and AtCg00300 and AtCg00550 and AtCg00560 and AtCg00570 and AtCg00580 and AtCg00690 and AtCg00700
   KEGG R09503; MetaNetX MNXR112923

2139. photosystem II, EC 1.10.3.9
   2 H2O, water [chloroplast] + 4 H+, proton [chloroplast] + 4 Photon [chloroplast] + 2 Plastoquinone-9 [chloroplast] + 0.00847227 prot_G00024 [chloroplast] + 0.00585607 prot_G00137 [chloroplast] + 0.00852701 prot_G00232 [chloroplast] + 0.0043989 prot_G00284 [chloroplast] + 0.00411388 prot_G00503 [chloroplast] + 0.00354605 prot_G00579 [chloroplast] + 0.00334461 prot_G00816 [chloroplast] + 0.00747528 prot_G01199 [chloroplast] + 0.0106338 prot_G01365 [chloroplast] + 0.0033811 prot_G01664 [chloroplast] + 0.0266649 prot_G01698 [chloroplast] + 0.0118793 prot_G01706 [chloroplast] + 0.0170967 prot_G01717 [chloroplast] + 0.0144323 prot_P56761 [chloroplast] + 0.00342562 prot_P56779 [chloroplast] + 0.00150243 prot_P56781 [chloroplast] + 0.0025454 prot_P56782 [chloroplast] + 0.00239724 prot_P56790 [chloroplast] + 0.00163125 prot_P60129 [chloroplast] + 0.00139477 prot_P61839 [chloroplast] + 0.00161446 prot_P62095 [chloroplast] + 0.00152104 prot_P62100 [chloroplast] + 0.00138054 prot_P62109 [chloroplast] + 0.00172321 prot_P62113 [chloroplast] -> O2, oxygen [chloroplast] + 4 H+, proton [thylakoidLumen] + 2 Plastoquinol-9 [chloroplast]
   Genes: ATTanz_1_CG10190 and ATTanz_1_CG10540 and ATTanz_1_CG11150 and ATTanz_1_CG11260 and ATTanz_1_1G15490 and ATTanz_1_1G42390 and ATTanz_1_1G59910 and ATTanz_1_1G70640 and ATTanz_1_2G14190 and ATTanz_1_2G29960 and ATTanz_1_3G30260 and ATTanz_1_4G14150 and ATTanz_1_5G66040 and AtCg00070 and AtCg00080 and AtCg00220 and AtCg00270 and AtCg00300 and AtCg00550 and AtCg00560 and AtCg00570 and AtCg00580 and AtCg00690 and AtCg00700
   KEGG R09503; MetaNetX MNXR112923

2140. photosystem II, EC 1.10.3.9
   2 H2O, water [chloroplast] + 4 H+, proton [chloroplast] + 4 Photon [chloroplast] + 2 Plastoquinone-9 [chloroplast] + 0.00847227 prot_G00024 [chloroplast] + 0.00585607 prot_G00137 [chloroplast] + 0.00852701 prot_G00232 [chloroplast] + 0.0043989 prot_G00284 [chloroplast] + 0.00411388 prot_G00503 [chloroplast] + 0.00354605 prot_G00579 [chloroplast] + 0.00334461 prot_G00816 [chloroplast] + 0.00747528 prot_G01199 [chloroplast] + 0.0106338 prot_G01365 [chloroplast] + 0.0118793 prot_G01575 [chloroplast] + 0.0033811 prot_G01636 [chloroplast] + 0.0266649 prot_G01698 [chloroplast] + 0.0170967 prot_G01731 [chloroplast] + 0.0144323 prot_P56761 [chloroplast] + 0.00342562 prot_P56779 [chloroplast] + 0.00150243 prot_P56781 [chloroplast] + 0.0025454 prot_P56782 [chloroplast] + 0.00239724 prot_P56790 [chloroplast] + 0.00163125 prot_P60129 [chloroplast] + 0.00139477 prot_P61839 [chloroplast] + 0.00161446 prot_P62095 [chloroplast] + 0.00152104 prot_P62100 [chloroplast] + 0.00138054 prot_P62109 [chloroplast] + 0.00172321 prot_P62113 [chloroplast] -> O2, oxygen [chloroplast] + 4 H+, proton [thylakoidLumen] + 2 Plastoquinol-9 [chloroplast]
   Genes: ATTanz_1_CG10110 and ATTanz_1_CG10540 and ATTanz_1_CG11040 and ATTanz_1_CG11450 and ATTanz_1_1G15490 and ATTanz_1_1G42390 and ATTanz_1_1G59910 and ATTanz_1_1G70640 and ATTanz_1_2G14190 and ATTanz_1_2G29960 and ATTanz_1_3G30260 and ATTanz_1_4G14150 and ATTanz_1_5G66040 and AtCg00070 and AtCg00080 and AtCg00220 and AtCg00270 and AtCg00300 and AtCg00550 and AtCg00560 and AtCg00570 and AtCg00580 and AtCg00690 and AtCg00700
   KEGG R09503; MetaNetX MNXR112923

2141. photosystem II, EC 1.10.3.9
   2 H2O, water [chloroplast] + 4 H+, proton [chloroplast] + 4 Photon [chloroplast] + 2 Plastoquinone-9 [chloroplast] + 0.00847227 prot_G00024 [chloroplast] + 0.00585607 prot_G00137 [chloroplast] + 0.00852701 prot_G00232 [chloroplast] + 0.0043989 prot_G00284 [chloroplast] + 0.00411388 prot_G00503 [chloroplast] + 0.00354605 prot_G00579 [chloroplast] + 0.00334461 prot_G00816 [chloroplast] + 0.00747528 prot_G01199 [chloroplast] + 0.0106338 prot_G01365 [chloroplast] + 0.0118793 prot_G01575 [chloroplast] + 0.0170967 prot_G01601 [chloroplast] + 0.0266649 prot_G01698 [chloroplast] + 0.0033811 prot_G01722 [chloroplast] + 0.0144323 prot_P56761 [chloroplast] + 0.00342562 prot_P56779 [chloroplast] + 0.00150243 prot_P56781 [chloroplast] + 0.0025454 prot_P56782 [chloroplast] + 0.00239724 prot_P56790 [chloroplast] + 0.00163125 prot_P60129 [chloroplast] + 0.00139477 prot_P61839 [chloroplast] + 0.00161446 prot_P62095 [chloroplast] + 0.00152104 prot_P62100 [chloroplast] + 0.00138054 prot_P62109 [chloroplast] + 0.00172321 prot_P62113 [chloroplast] -> O2, oxygen [chloroplast] + 4 H+, proton [thylakoidLumen] + 2 Plastoquinol-9 [chloroplast]
   Genes: ATTanz_1_CG10110 and ATTanz_1_CG10540 and ATTanz_1_CG11030 and ATTanz_1_CG11460 and ATTanz_1_1G15490 and ATTanz_1_1G42390 and ATTanz_1_1G59910 and ATTanz_1_1G70640 and ATTanz_1_2G14190 and ATTanz_1_2G29960 and ATTanz_1_3G30260 and ATTanz_1_4G14150 and ATTanz_1_5G66040 and AtCg00070 and AtCg00080 and AtCg00220 and AtCg00270 and AtCg00300 and AtCg00550 and AtCg00560 and AtCg00570 and AtCg00580 and AtCg00690 and AtCg00700
   KEGG R09503; MetaNetX MNXR112923

2142. photosystem II, EC 1.10.3.9
   2 H2O, water [chloroplast] + 4 H+, proton [chloroplast] + 4 Photon [chloroplast] + 2 Plastoquinone-9 [chloroplast] + 0.00847227 prot_G00024 [chloroplast] + 0.00585607 prot_G00137 [chloroplast] + 0.00852701 prot_G00232 [chloroplast] + 0.0043989 prot_G00284 [chloroplast] + 0.00411388 prot_G00503 [chloroplast] + 0.00354605 prot_G00579 [chloroplast] + 0.00334461 prot_G00816 [chloroplast] + 0.00747528 prot_G01199 [chloroplast] + 0.0106338 prot_G01365 [chloroplast] + 0.0118793 prot_G01575 [chloroplast] + 0.0170967 prot_G01601 [chloroplast] + 0.0033811 prot_G01684 [chloroplast] + 0.014829 prot_G01779 [chloroplast] + 0.0144323 prot_P56761 [chloroplast] + 0.00342562 prot_P56779 [chloroplast] + 0.00150243 prot_P56781 [chloroplast] + 0.0025454 prot_P56782 [chloroplast] + 0.00239724 prot_P56790 [chloroplast] + 0.00163125 prot_P60129 [chloroplast] + 0.00139477 prot_P61839 [chloroplast] + 0.00161446 prot_P62095 [chloroplast] + 0.00152104 prot_P62100 [chloroplast] + 0.00138054 prot_P62109 [chloroplast] + 0.00172321 prot_P62113 [chloroplast] -> O2, oxygen [chloroplast] + 4 H+, proton [thylakoidLumen] + 2 Plastoquinol-9 [chloroplast]
   Genes: ATTanz_1_CG10110 and ATTanz_1_CG10430 and ATTanz_1_CG11030 and ATTanz_1_CG11570 and ATTanz_1_1G15490 and ATTanz_1_1G42390 and ATTanz_1_1G59910 and ATTanz_1_1G70640 and ATTanz_1_2G14190 and ATTanz_1_2G29960 and ATTanz_1_3G30260 and ATTanz_1_4G14150 and ATTanz_1_5G66040 and AtCg00070 and AtCg00080 and AtCg00220 and AtCg00270 and AtCg00300 and AtCg00550 and AtCg00560 and AtCg00570 and AtCg00580 and AtCg00690 and AtCg00700
   KEGG R09503; MetaNetX MNXR112923

2143. photosystem II, EC 1.10.3.9
   2 H2O, water [chloroplast] + 4 H+, proton [chloroplast] + 4 Photon [chloroplast] + 2 Plastoquinone-9 [chloroplast] + 0.00847227 prot_G00024 [chloroplast] + 0.00585607 prot_G00137 [chloroplast] + 0.00852701 prot_G00232 [chloroplast] + 0.0043989 prot_G00284 [chloroplast] + 0.00411388 prot_G00503 [chloroplast] + 0.00354605 prot_G00579 [chloroplast] + 0.00334461 prot_G00816 [chloroplast] + 0.00747528 prot_G01199 [chloroplast] + 0.0106338 prot_G01365 [chloroplast] + 0.0033811 prot_G01664 [chloroplast] + 0.0170967 prot_G01673 [chloroplast] + 0.0266649 prot_G01696 [chloroplast] + 0.0118793 prot_G01726 [chloroplast] + 0.0144323 prot_P56761 [chloroplast] + 0.00342562 prot_P56779 [chloroplast] + 0.00150243 prot_P56781 [chloroplast] + 0.0025454 prot_P56782 [chloroplast] + 0.00239724 prot_P56790 [chloroplast] + 0.00163125 prot_P60129 [chloroplast] + 0.00139477 prot_P61839 [chloroplast] + 0.00161446 prot_P62095 [chloroplast] + 0.00152104 prot_P62100 [chloroplast] + 0.00138054 prot_P62109 [chloroplast] + 0.00172321 prot_P62113 [chloroplast] -> O2, oxygen [chloroplast] + 4 H+, proton [thylakoidLumen] + 2 Plastoquinol-9 [chloroplast]
   Genes: ATTanz_1_CG10040 and ATTanz_1_CG10590 and ATTanz_1_CG11250 and ATTanz_1_CG11260 and ATTanz_1_1G15490 and ATTanz_1_1G42390 and ATTanz_1_1G59910 and ATTanz_1_1G70640 and ATTanz_1_2G14190 and ATTanz_1_2G29960 and ATTanz_1_3G30260 and ATTanz_1_4G14150 and ATTanz_1_5G66040 and AtCg00070 and AtCg00080 and AtCg00220 and AtCg00270 and AtCg00300 and AtCg00550 and AtCg00560 and AtCg00570 and AtCg00580 and AtCg00690 and AtCg00700
   KEGG R09503; MetaNetX MNXR112923

2144. photosystem II, EC 1.10.3.9
   2 H2O, water [chloroplast] + 4 H+, proton [chloroplast] + 4 Photon [chloroplast] + 2 Plastoquinone-9 [chloroplast] + 0.00847227 prot_G00024 [chloroplast] + 0.00585607 prot_G00137 [chloroplast] + 0.00852701 prot_G00232 [chloroplast] + 0.0043989 prot_G00284 [chloroplast] + 0.00411388 prot_G00503 [chloroplast] + 0.00354605 prot_G00579 [chloroplast] + 0.00334461 prot_G00816 [chloroplast] + 0.00747528 prot_G01199 [chloroplast] + 0.0106338 prot_G01365 [chloroplast] + 0.0266649 prot_G01696 [chloroplast] + 0.0118793 prot_G01726 [chloroplast] + 0.0033811 prot_G01740 [chloroplast] + 0.0167511 prot_G01767 [chloroplast] + 0.0144323 prot_P56761 [chloroplast] + 0.00342562 prot_P56779 [chloroplast] + 0.00150243 prot_P56781 [chloroplast] + 0.0025454 prot_P56782 [chloroplast] + 0.00239724 prot_P56790 [chloroplast] + 0.00163125 prot_P60129 [chloroplast] + 0.00139477 prot_P61839 [chloroplast] + 0.00161446 prot_P62095 [chloroplast] + 0.00152104 prot_P62100 [chloroplast] + 0.00138054 prot_P62109 [chloroplast] + 0.00172321 prot_P62113 [chloroplast] -> O2, oxygen [chloroplast] + 4 H+, proton [thylakoidLumen] + 2 Plastoquinol-9 [chloroplast]
   Genes: ATTanz_1_CG10040 and ATTanz_1_CG10590 and ATTanz_1_CG11160 and ATTanz_1_CG11350 and ATTanz_1_1G15490 and ATTanz_1_1G42390 and ATTanz_1_1G59910 and ATTanz_1_1G70640 and ATTanz_1_2G14190 and ATTanz_1_2G29960 and ATTanz_1_3G30260 and ATTanz_1_4G14150 and ATTanz_1_5G66040 and AtCg00070 and AtCg00080 and AtCg00220 and AtCg00270 and AtCg00300 and AtCg00550 and AtCg00560 and AtCg00570 and AtCg00580 and AtCg00690 and AtCg00700
   KEGG R09503; MetaNetX MNXR112923

2145. photosystem II, EC 1.10.3.9
   2 H2O, water [chloroplast] + 4 H+, proton [chloroplast] + 4 Photon [chloroplast] + 2 Plastoquinone-9 [chloroplast] + 0.00847227 prot_G00024 [chloroplast] + 0.00585607 prot_G00137 [chloroplast] + 0.00852701 prot_G00232 [chloroplast] + 0.0043989 prot_G00284 [chloroplast] + 0.00411388 prot_G00503 [chloroplast] + 0.00354605 prot_G00579 [chloroplast] + 0.00334461 prot_G00816 [chloroplast] + 0.00747528 prot_G01199 [chloroplast] + 0.0106338 prot_G01365 [chloroplast] + 0.0266649 prot_G01696 [chloroplast] + 0.0170967 prot_G01717 [chloroplast] + 0.0118793 prot_G01726 [chloroplast] + 0.0033811 prot_G01765 [chloroplast] + 0.0144323 prot_P56761 [chloroplast] + 0.00342562 prot_P56779 [chloroplast] + 0.00150243 prot_P56781 [chloroplast] + 0.0025454 prot_P56782 [chloroplast] + 0.00239724 prot_P56790 [chloroplast] + 0.00163125 prot_P60129 [chloroplast] + 0.00139477 prot_P61839 [chloroplast] + 0.00161446 prot_P62095 [chloroplast] + 0.00152104 prot_P62100 [chloroplast] + 0.00138054 prot_P62109 [chloroplast] + 0.00172321 prot_P62113 [chloroplast] -> O2, oxygen [chloroplast] + 4 H+, proton [thylakoidLumen] + 2 Plastoquinol-9 [chloroplast]
   Genes: ATTanz_1_CG10040 and ATTanz_1_CG10590 and ATTanz_1_CG11150 and ATTanz_1_CG11360 and ATTanz_1_1G15490 and ATTanz_1_1G42390 and ATTanz_1_1G59910 and ATTanz_1_1G70640 and ATTanz_1_2G14190 and ATTanz_1_2G29960 and ATTanz_1_3G30260 and ATTanz_1_4G14150 and ATTanz_1_5G66040 and AtCg00070 and AtCg00080 and AtCg00220 and AtCg00270 and AtCg00300 and AtCg00550 and AtCg00560 and AtCg00570 and AtCg00580 and AtCg00690 and AtCg00700
   KEGG R09503; MetaNetX MNXR112923

2146. photosystem II, EC 1.10.3.9
   2 H2O, water [chloroplast] + 4 H+, proton [chloroplast] + 4 Photon [chloroplast] + 2 Plastoquinone-9 [chloroplast] + 0.00847227 prot_G00024 [chloroplast] + 0.00585607 prot_G00137 [chloroplast] + 0.00852701 prot_G00232 [chloroplast] + 0.0043989 prot_G00284 [chloroplast] + 0.00411388 prot_G00503 [chloroplast] + 0.00354605 prot_G00579 [chloroplast] + 0.00334461 prot_G00816 [chloroplast] + 0.00721216 prot_G01079 [chloroplast] + 0.0106338 prot_G01365 [chloroplast] + 0.0033811 prot_G01636 [chloroplast] + 0.0170967 prot_G01639 [chloroplast] + 0.0118793 prot_G01761 [chloroplast] + 0.014829 prot_G01779 [chloroplast] + 0.0144323 prot_P56761 [chloroplast] + 0.00342562 prot_P56779 [chloroplast] + 0.00150243 prot_P56781 [chloroplast] + 0.0025454 prot_P56782 [chloroplast] + 0.00239724 prot_P56790 [chloroplast] + 0.00163125 prot_P60129 [chloroplast] + 0.00139477 prot_P61839 [chloroplast] + 0.00161446 prot_P62095 [chloroplast] + 0.00152104 prot_P62100 [chloroplast] + 0.00138054 prot_P62109 [chloroplast] + 0.00172321 prot_P62113 [chloroplast] -> O2, oxygen [chloroplast] + 4 H+, proton [thylakoidLumen] + 2 Plastoquinol-9 [chloroplast]
   Genes: ATTanz_1_CG10430 and ATTanz_1_CG10930 and ATTanz_1_CG11040 and ATTanz_1_CG12230 and ATTanz_1_1G15490 and ATTanz_1_1G42390 and ATTanz_1_1G59910 and ATTanz_1_1G70640 and ATTanz_1_2G14190 and ATTanz_1_2G29960 and ATTanz_1_3G30260 and ATTanz_1_4G28350 and ATTanz_1_5G66040 and AtCg00070 and AtCg00080 and AtCg00220 and AtCg00270 and AtCg00300 and AtCg00550 and AtCg00560 and AtCg00570 and AtCg00580 and AtCg00690 and AtCg00700
   KEGG R09503; MetaNetX MNXR112923

2147. photosystem II, EC 1.10.3.9
   2 H2O, water [chloroplast] + 4 H+, proton [chloroplast] + 4 Photon [chloroplast] + 2 Plastoquinone-9 [chloroplast] + 0.00847227 prot_G00024 [chloroplast] + 0.00585607 prot_G00137 [chloroplast] + 0.00852701 prot_G00232 [chloroplast] + 0.0043989 prot_G00284 [chloroplast] + 0.00411388 prot_G00503 [chloroplast] + 0.00354605 prot_G00579 [chloroplast] + 0.00334461 prot_G00816 [chloroplast] + 0.00747528 prot_G01199 [chloroplast] + 0.0106338 prot_G01365 [chloroplast] + 0.0170967 prot_G01601 [chloroplast] + 0.0266649 prot_G01619 [chloroplast] + 0.0033811 prot_G01684 [chloroplast] + 0.0118793 prot_G01726 [chloroplast] + 0.0144323 prot_P56761 [chloroplast] + 0.00342562 prot_P56779 [chloroplast] + 0.00150243 prot_P56781 [chloroplast] + 0.0025454 prot_P56782 [chloroplast] + 0.00239724 prot_P56790 [chloroplast] + 0.00163125 prot_P60129 [chloroplast] + 0.00139477 prot_P61839 [chloroplast] + 0.00161446 prot_P62095 [chloroplast] + 0.00152104 prot_P62100 [chloroplast] + 0.00138054 prot_P62109 [chloroplast] + 0.00172321 prot_P62113 [chloroplast] -> O2, oxygen [chloroplast] + 4 H+, proton [thylakoidLumen] + 2 Plastoquinol-9 [chloroplast]
   Genes: ATTanz_1_CG10040 and ATTanz_1_CG10500 and ATTanz_1_CG11030 and ATTanz_1_CG11570 and ATTanz_1_1G15490 and ATTanz_1_1G42390 and ATTanz_1_1G59910 and ATTanz_1_1G70640 and ATTanz_1_2G14190 and ATTanz_1_2G29960 and ATTanz_1_3G30260 and ATTanz_1_4G14150 and ATTanz_1_5G66040 and AtCg00070 and AtCg00080 and AtCg00220 and AtCg00270 and AtCg00300 and AtCg00550 and AtCg00560 and AtCg00570 and AtCg00580 and AtCg00690 and AtCg00700
   KEGG R09503; MetaNetX MNXR112923

2148. photosystem II, EC 1.10.3.9
   2 H2O, water [chloroplast] + 4 H+, proton [chloroplast] + 4 Photon [chloroplast] + 2 Plastoquinone-9 [chloroplast] + 0.00847227 prot_G00024 [chloroplast] + 0.00585607 prot_G00137 [chloroplast] + 0.00852701 prot_G00232 [chloroplast] + 0.0043989 prot_G00284 [chloroplast] + 0.00411388 prot_G00503 [chloroplast] + 0.00354605 prot_G00579 [chloroplast] + 0.00334461 prot_G00816 [chloroplast] + 0.00747528 prot_G01199 [chloroplast] + 0.0106338 prot_G01365 [chloroplast] + 0.0118793 prot_G01589 [chloroplast] + 0.0033811 prot_G01636 [chloroplast] + 0.0170967 prot_G01673 [chloroplast] + 0.0266649 prot_G01698 [chloroplast] + 0.0144323 prot_P56761 [chloroplast] + 0.00342562 prot_P56779 [chloroplast] + 0.00150243 prot_P56781 [chloroplast] + 0.0025454 prot_P56782 [chloroplast] + 0.00239724 prot_P56790 [chloroplast] + 0.00163125 prot_P60129 [chloroplast] + 0.00139477 prot_P61839 [chloroplast] + 0.00161446 prot_P62095 [chloroplast] + 0.00152104 prot_P62100 [chloroplast] + 0.00138054 prot_P62109 [chloroplast] + 0.00172321 prot_P62113 [chloroplast] -> O2, oxygen [chloroplast] + 4 H+, proton [thylakoidLumen] + 2 Plastoquinol-9 [chloroplast]
   Genes: ATTanz_1_CG10300 and ATTanz_1_CG10540 and ATTanz_1_CG11040 and ATTanz_1_CG11250 and ATTanz_1_1G15490 and ATTanz_1_1G42390 and ATTanz_1_1G59910 and ATTanz_1_1G70640 and ATTanz_1_2G14190 and ATTanz_1_2G29960 and ATTanz_1_3G30260 and ATTanz_1_4G14150 and ATTanz_1_5G66040 and AtCg00070 and AtCg00080 and AtCg00220 and AtCg00270 and AtCg00300 and AtCg00550 and AtCg00560 and AtCg00570 and AtCg00580 and AtCg00690 and AtCg00700
   KEGG R09503; MetaNetX MNXR112923

2149. photosystem II, EC 1.10.3.9
   2 H2O, water [chloroplast] + 4 H+, proton [chloroplast] + 4 Photon [chloroplast] + 2 Plastoquinone-9 [chloroplast] + 0.00847227 prot_G00024 [chloroplast] + 0.00585607 prot_G00137 [chloroplast] + 0.00852701 prot_G00232 [chloroplast] + 0.0043989 prot_G00284 [chloroplast] + 0.00411388 prot_G00503 [chloroplast] + 0.00354605 prot_G00579 [chloroplast] + 0.00334461 prot_G00816 [chloroplast] + 0.00747528 prot_G01199 [chloroplast] + 0.0106338 prot_G01365 [chloroplast] + 0.0118793 prot_G01589 [chloroplast] + 0.0170967 prot_G01601 [chloroplast] + 0.0033811 prot_G01664 [chloroplast] + 0.0266649 prot_G01698 [chloroplast] + 0.0144323 prot_P56761 [chloroplast] + 0.00342562 prot_P56779 [chloroplast] + 0.00150243 prot_P56781 [chloroplast] + 0.0025454 prot_P56782 [chloroplast] + 0.00239724 prot_P56790 [chloroplast] + 0.00163125 prot_P60129 [chloroplast] + 0.00139477 prot_P61839 [chloroplast] + 0.00161446 prot_P62095 [chloroplast] + 0.00152104 prot_P62100 [chloroplast] + 0.00138054 prot_P62109 [chloroplast] + 0.00172321 prot_P62113 [chloroplast] -> O2, oxygen [chloroplast] + 4 H+, proton [thylakoidLumen] + 2 Plastoquinol-9 [chloroplast]
   Genes: ATTanz_1_CG10300 and ATTanz_1_CG10540 and ATTanz_1_CG11030 and ATTanz_1_CG11260 and ATTanz_1_1G15490 and ATTanz_1_1G42390 and ATTanz_1_1G59910 and ATTanz_1_1G70640 and ATTanz_1_2G14190 and ATTanz_1_2G29960 and ATTanz_1_3G30260 and ATTanz_1_4G14150 and ATTanz_1_5G66040 and AtCg00070 and AtCg00080 and AtCg00220 and AtCg00270 and AtCg00300 and AtCg00550 and AtCg00560 and AtCg00570 and AtCg00580 and AtCg00690 and AtCg00700
   KEGG R09503; MetaNetX MNXR112923

2150. photosystem II, EC 1.10.3.9
   2 H2O, water [chloroplast] + 4 H+, proton [chloroplast] + 4 Photon [chloroplast] + 2 Plastoquinone-9 [chloroplast] + 0.00847227 prot_G00024 [chloroplast] + 0.00585607 prot_G00137 [chloroplast] + 0.00852701 prot_G00232 [chloroplast] + 0.0043989 prot_G00284 [chloroplast] + 0.00411388 prot_G00503 [chloroplast] + 0.00354605 prot_G00579 [chloroplast] + 0.00334461 prot_G00816 [chloroplast] + 0.00747528 prot_G01199 [chloroplast] + 0.0106338 prot_G01365 [chloroplast] + 0.0033811 prot_G01568 [chloroplast] + 0.0118793 prot_G01589 [chloroplast] + 0.0266649 prot_G01698 [chloroplast] + 0.0167511 prot_G01767 [chloroplast] + 0.0144323 prot_P56761 [chloroplast] + 0.00342562 prot_P56779 [chloroplast] + 0.00150243 prot_P56781 [chloroplast] + 0.0025454 prot_P56782 [chloroplast] + 0.00239724 prot_P56790 [chloroplast] + 0.00163125 prot_P60129 [chloroplast] + 0.00139477 prot_P61839 [chloroplast] + 0.00161446 prot_P62095 [chloroplast] + 0.00152104 prot_P62100 [chloroplast] + 0.00138054 prot_P62109 [chloroplast] + 0.00172321 prot_P62113 [chloroplast] -> O2, oxygen [chloroplast] + 4 H+, proton [thylakoidLumen] + 2 Plastoquinol-9 [chloroplast]
   Genes: ATTanz_1_CG10300 and ATTanz_1_CG10540 and ATTanz_1_CG10940 and ATTanz_1_CG11350 and ATTanz_1_1G15490 and ATTanz_1_1G42390 and ATTanz_1_1G59910 and ATTanz_1_1G70640 and ATTanz_1_2G14190 and ATTanz_1_2G29960 and ATTanz_1_3G30260 and ATTanz_1_4G14150 and ATTanz_1_5G66040 and AtCg00070 and AtCg00080 and AtCg00220 and AtCg00270 and AtCg00300 and AtCg00550 and AtCg00560 and AtCg00570 and AtCg00580 and AtCg00690 and AtCg00700
   KEGG R09503; MetaNetX MNXR112923

2151. photosystem II, EC 1.10.3.9
   2 H2O, water [chloroplast] + 4 H+, proton [chloroplast] + 4 Photon [chloroplast] + 2 Plastoquinone-9 [chloroplast] + 0.00847227 prot_G00024 [chloroplast] + 0.00585607 prot_G00137 [chloroplast] + 0.00852701 prot_G00232 [chloroplast] + 0.0043989 prot_G00284 [chloroplast] + 0.00411388 prot_G00503 [chloroplast] + 0.00354605 prot_G00579 [chloroplast] + 0.00334461 prot_G00816 [chloroplast] + 0.00747528 prot_G01199 [chloroplast] + 0.0106338 prot_G01365 [chloroplast] + 0.0118793 prot_G01589 [chloroplast] + 0.0170967 prot_G01639 [chloroplast] + 0.0266649 prot_G01698 [chloroplast] + 0.0033811 prot_G01765 [chloroplast] + 0.0144323 prot_P56761 [chloroplast] + 0.00342562 prot_P56779 [chloroplast] + 0.00150243 prot_P56781 [chloroplast] + 0.0025454 prot_P56782 [chloroplast] + 0.00239724 prot_P56790 [chloroplast] + 0.00163125 prot_P60129 [chloroplast] + 0.00139477 prot_P61839 [chloroplast] + 0.00161446 prot_P62095 [chloroplast] + 0.00152104 prot_P62100 [chloroplast] + 0.00138054 prot_P62109 [chloroplast] + 0.00172321 prot_P62113 [chloroplast] -> O2, oxygen [chloroplast] + 4 H+, proton [thylakoidLumen] + 2 Plastoquinol-9 [chloroplast]
   Genes: ATTanz_1_CG10300 and ATTanz_1_CG10540 and ATTanz_1_CG10930 and ATTanz_1_CG11360 and ATTanz_1_1G15490 and ATTanz_1_1G42390 and ATTanz_1_1G59910 and ATTanz_1_1G70640 and ATTanz_1_2G14190 and ATTanz_1_2G29960 and ATTanz_1_3G30260 and ATTanz_1_4G14150 and ATTanz_1_5G66040 and AtCg00070 and AtCg00080 and AtCg00220 and AtCg00270 and AtCg00300 and AtCg00550 and AtCg00560 and AtCg00570 and AtCg00580 and AtCg00690 and AtCg00700
   KEGG R09503; MetaNetX MNXR112923

2152. photosystem II, EC 1.10.3.9
   2 H2O, water [chloroplast] + 4 H+, proton [chloroplast] + 4 Photon [chloroplast] + 2 Plastoquinone-9 [chloroplast] + 0.00847227 prot_G00024 [chloroplast] + 0.00585607 prot_G00137 [chloroplast] + 0.00852701 prot_G00232 [chloroplast] + 0.0043989 prot_G00284 [chloroplast] + 0.00411388 prot_G00503 [chloroplast] + 0.00354605 prot_G00579 [chloroplast] + 0.00334461 prot_G00816 [chloroplast] + 0.00747528 prot_G01199 [chloroplast] + 0.0106338 prot_G01365 [chloroplast] + 0.0033811 prot_G01664 [chloroplast] + 0.0170967 prot_G01673 [chloroplast] + 0.0118793 prot_G01706 [chloroplast] + 0.014829 prot_G01779 [chloroplast] + 0.0144323 prot_P56761 [chloroplast] + 0.00342562 prot_P56779 [chloroplast] + 0.00150243 prot_P56781 [chloroplast] + 0.0025454 prot_P56782 [chloroplast] + 0.00239724 prot_P56790 [chloroplast] + 0.00163125 prot_P60129 [chloroplast] + 0.00139477 prot_P61839 [chloroplast] + 0.00161446 prot_P62095 [chloroplast] + 0.00152104 prot_P62100 [chloroplast] + 0.00138054 prot_P62109 [chloroplast] + 0.00172321 prot_P62113 [chloroplast] -> O2, oxygen [chloroplast] + 4 H+, proton [thylakoidLumen] + 2 Plastoquinol-9 [chloroplast]
   Genes: ATTanz_1_CG10190 and ATTanz_1_CG10430 and ATTanz_1_CG11250 and ATTanz_1_CG11260 and ATTanz_1_1G15490 and ATTanz_1_1G42390 and ATTanz_1_1G59910 and ATTanz_1_1G70640 and ATTanz_1_2G14190 and ATTanz_1_2G29960 and ATTanz_1_3G30260 and ATTanz_1_4G14150 and ATTanz_1_5G66040 and AtCg00070 and AtCg00080 and AtCg00220 and AtCg00270 and AtCg00300 and AtCg00550 and AtCg00560 and AtCg00570 and AtCg00580 and AtCg00690 and AtCg00700
   KEGG R09503; MetaNetX MNXR112923

2153. photosystem II, EC 1.10.3.9
   2 H2O, water [chloroplast] + 4 H+, proton [chloroplast] + 4 Photon [chloroplast] + 2 Plastoquinone-9 [chloroplast] + 0.00847227 prot_G00024 [chloroplast] + 0.00585607 prot_G00137 [chloroplast] + 0.00852701 prot_G00232 [chloroplast] + 0.0043989 prot_G00284 [chloroplast] + 0.00411388 prot_G00503 [chloroplast] + 0.00354605 prot_G00579 [chloroplast] + 0.00334461 prot_G00816 [chloroplast] + 0.00747528 prot_G01199 [chloroplast] + 0.0106338 prot_G01365 [chloroplast] + 0.0118793 prot_G01706 [chloroplast] + 0.0033811 prot_G01740 [chloroplast] + 0.0167511 prot_G01767 [chloroplast] + 0.014829 prot_G01779 [chloroplast] + 0.0144323 prot_P56761 [chloroplast] + 0.00342562 prot_P56779 [chloroplast] + 0.00150243 prot_P56781 [chloroplast] + 0.0025454 prot_P56782 [chloroplast] + 0.00239724 prot_P56790 [chloroplast] + 0.00163125 prot_P60129 [chloroplast] + 0.00139477 prot_P61839 [chloroplast] + 0.00161446 prot_P62095 [chloroplast] + 0.00152104 prot_P62100 [chloroplast] + 0.00138054 prot_P62109 [chloroplast] + 0.00172321 prot_P62113 [chloroplast] -> O2, oxygen [chloroplast] + 4 H+, proton [thylakoidLumen] + 2 Plastoquinol-9 [chloroplast]
   Genes: ATTanz_1_CG10190 and ATTanz_1_CG10430 and ATTanz_1_CG11160 and ATTanz_1_CG11350 and ATTanz_1_1G15490 and ATTanz_1_1G42390 and ATTanz_1_1G59910 and ATTanz_1_1G70640 and ATTanz_1_2G14190 and ATTanz_1_2G29960 and ATTanz_1_3G30260 and ATTanz_1_4G14150 and ATTanz_1_5G66040 and AtCg00070 and AtCg00080 and AtCg00220 and AtCg00270 and AtCg00300 and AtCg00550 and AtCg00560 and AtCg00570 and AtCg00580 and AtCg00690 and AtCg00700
   KEGG R09503; MetaNetX MNXR112923

2154. photosystem II, EC 1.10.3.9
   2 H2O, water [chloroplast] + 4 H+, proton [chloroplast] + 4 Photon [chloroplast] + 2 Plastoquinone-9 [chloroplast] + 0.00847227 prot_G00024 [chloroplast] + 0.00585607 prot_G00137 [chloroplast] + 0.00852701 prot_G00232 [chloroplast] + 0.0043989 prot_G00284 [chloroplast] + 0.00411388 prot_G00503 [chloroplast] + 0.00354605 prot_G00579 [chloroplast] + 0.00334461 prot_G00816 [chloroplast] + 0.00747528 prot_G01199 [chloroplast] + 0.0106338 prot_G01365 [chloroplast] + 0.0118793 prot_G01706 [chloroplast] + 0.0170967 prot_G01717 [chloroplast] + 0.0033811 prot_G01765 [chloroplast] + 0.014829 prot_G01779 [chloroplast] + 0.0144323 prot_P56761 [chloroplast] + 0.00342562 prot_P56779 [chloroplast] + 0.00150243 prot_P56781 [chloroplast] + 0.0025454 prot_P56782 [chloroplast] + 0.00239724 prot_P56790 [chloroplast] + 0.00163125 prot_P60129 [chloroplast] + 0.00139477 prot_P61839 [chloroplast] + 0.00161446 prot_P62095 [chloroplast] + 0.00152104 prot_P62100 [chloroplast] + 0.00138054 prot_P62109 [chloroplast] + 0.00172321 prot_P62113 [chloroplast] -> O2, oxygen [chloroplast] + 4 H+, proton [thylakoidLumen] + 2 Plastoquinol-9 [chloroplast]
   Genes: ATTanz_1_CG10190 and ATTanz_1_CG10430 and ATTanz_1_CG11150 and ATTanz_1_CG11360 and ATTanz_1_1G15490 and ATTanz_1_1G42390 and ATTanz_1_1G59910 and ATTanz_1_1G70640 and ATTanz_1_2G14190 and ATTanz_1_2G29960 and ATTanz_1_3G30260 and ATTanz_1_4G14150 and ATTanz_1_5G66040 and AtCg00070 and AtCg00080 and AtCg00220 and AtCg00270 and AtCg00300 and AtCg00550 and AtCg00560 and AtCg00570 and AtCg00580 and AtCg00690 and AtCg00700
   KEGG R09503; MetaNetX MNXR112923

2155. photosystem II, EC 1.10.3.9
   2 H2O, water [chloroplast] + 4 H+, proton [chloroplast] + 4 Photon [chloroplast] + 2 Plastoquinone-9 [chloroplast] + 0.00847227 prot_G00024 [chloroplast] + 0.00585607 prot_G00137 [chloroplast] + 0.00852701 prot_G00232 [chloroplast] + 0.0043989 prot_G00284 [chloroplast] + 0.00411388 prot_G00503 [chloroplast] + 0.00354605 prot_G00579 [chloroplast] + 0.00334461 prot_G00816 [chloroplast] + 0.00747528 prot_G01199 [chloroplast] + 0.0106338 prot_G01365 [chloroplast] + 0.0170967 prot_G01639 [chloroplast] + 0.0033811 prot_G01684 [chloroplast] + 0.0266649 prot_G01696 [chloroplast] + 0.0118793 prot_G01726 [chloroplast] + 0.0144323 prot_P56761 [chloroplast] + 0.00342562 prot_P56779 [chloroplast] + 0.00150243 prot_P56781 [chloroplast] + 0.0025454 prot_P56782 [chloroplast] + 0.00239724 prot_P56790 [chloroplast] + 0.00163125 prot_P60129 [chloroplast] + 0.00139477 prot_P61839 [chloroplast] + 0.00161446 prot_P62095 [chloroplast] + 0.00152104 prot_P62100 [chloroplast] + 0.00138054 prot_P62109 [chloroplast] + 0.00172321 prot_P62113 [chloroplast] -> O2, oxygen [chloroplast] + 4 H+, proton [thylakoidLumen] + 2 Plastoquinol-9 [chloroplast]
   Genes: ATTanz_1_CG10040 and ATTanz_1_CG10590 and ATTanz_1_CG10930 and ATTanz_1_CG11570 and ATTanz_1_1G15490 and ATTanz_1_1G42390 and ATTanz_1_1G59910 and ATTanz_1_1G70640 and ATTanz_1_2G14190 and ATTanz_1_2G29960 and ATTanz_1_3G30260 and ATTanz_1_4G14150 and ATTanz_1_5G66040 and AtCg00070 and AtCg00080 and AtCg00220 and AtCg00270 and AtCg00300 and AtCg00550 and AtCg00560 and AtCg00570 and AtCg00580 and AtCg00690 and AtCg00700
   KEGG R09503; MetaNetX MNXR112923

2156. photosystem II, EC 1.10.3.9
   2 H2O, water [chloroplast] + 4 H+, proton [chloroplast] + 4 Photon [chloroplast] + 2 Plastoquinone-9 [chloroplast] + 0.00847227 prot_G00024 [chloroplast] + 0.00585607 prot_G00137 [chloroplast] + 0.00852701 prot_G00232 [chloroplast] + 0.0043989 prot_G00284 [chloroplast] + 0.00411388 prot_G00503 [chloroplast] + 0.00354605 prot_G00579 [chloroplast] + 0.00334461 prot_G00816 [chloroplast] + 0.00747528 prot_G01199 [chloroplast] + 0.0106338 prot_G01365 [chloroplast] + 0.0118793 prot_G01589 [chloroplast] + 0.0033811 prot_G01636 [chloroplast] + 0.0167511 prot_G01767 [chloroplast] + 0.014829 prot_G01779 [chloroplast] + 0.0144323 prot_P56761 [chloroplast] + 0.00342562 prot_P56779 [chloroplast] + 0.00150243 prot_P56781 [chloroplast] + 0.0025454 prot_P56782 [chloroplast] + 0.00239724 prot_P56790 [chloroplast] + 0.00163125 prot_P60129 [chloroplast] + 0.00139477 prot_P61839 [chloroplast] + 0.00161446 prot_P62095 [chloroplast] + 0.00152104 prot_P62100 [chloroplast] + 0.00138054 prot_P62109 [chloroplast] + 0.00172321 prot_P62113 [chloroplast] -> O2, oxygen [chloroplast] + 4 H+, proton [thylakoidLumen] + 2 Plastoquinol-9 [chloroplast]
   Genes: ATTanz_1_CG10300 and ATTanz_1_CG10430 and ATTanz_1_CG11040 and ATTanz_1_CG11350 and ATTanz_1_1G15490 and ATTanz_1_1G42390 and ATTanz_1_1G59910 and ATTanz_1_1G70640 and ATTanz_1_2G14190 and ATTanz_1_2G29960 and ATTanz_1_3G30260 and ATTanz_1_4G14150 and ATTanz_1_5G66040 and AtCg00070 and AtCg00080 and AtCg00220 and AtCg00270 and AtCg00300 and AtCg00550 and AtCg00560 and AtCg00570 and AtCg00580 and AtCg00690 and AtCg00700
   KEGG R09503; MetaNetX MNXR112923

Subsystem: Lightreactions